Merdicola_sp001915925_corn_gapFilled_adapted (ParkinsonLab/Chicken_microbiome): Entner-Doudoroff pathway III (semi-phosphorylative)
Organism: an organism or community that the file does not name
9 reactions and 3 genes.

1. ATP:pyruvate 2-O-phosphotransferase, EC 2.7.1.40
   H+ + ADP + Phosphoenolpyruvate → ATP + Pyruvate  (cytosol)
   Genes: k141_914_1160_3

2. GTP:pyruvate 2-O-phosphotransferase, EC 2.7.1.40
   H+ + Phosphoenolpyruvate + GDP → Pyruvate + GTP  (cytosol)
   Genes: k141_914_1160_3

3. CTP:pyruvate 2-O-phosphotransferase, EC 2.7.1.40
   H+ + Phosphoenolpyruvate + CDP → Pyruvate + CTP  (cytosol)
   Genes: k141_914_1160_3

4. UTP:pyruvate 2-O-phosphotransferase, EC 2.7.1.40
   H+ + UDP + Phosphoenolpyruvate → Pyruvate + UTP  (cytosol)
   Genes: k141_914_1160_3

5. ITP:pyruvate 2-O-phosphotransferase, EC 2.7.1.40
   H+ + Phosphoenolpyruvate + IDP → Pyruvate + ITP  (cytosol)
   Genes: k141_914_1160_3

6. dATP:pyruvate 2-O-phosphotransferase, EC 2.7.1.40
   H+ + Phosphoenolpyruvate + dADP → Pyruvate + dATP  (cytosol)
   Genes: k141_914_1160_3

7. 2-Phospho-D-glycerate 2,3-phosphomutase, EC 5.4.2.12
   2-Phospho-D-glycerate ⇌ 3-Phosphoglycerate  (cytosol)
   Genes: k141_319_417_1112 or k141_634_2042_3562

8. dGTP:pyruvate 2-O-phosphotransferase, EC 2.7.1.40
   H+ + Phosphoenolpyruvate + dGDP → Pyruvate + dGTP  (cytosol)
   Genes: k141_914_1160_3

9. NTP:pyruvate O2-phosphotransferase, EC 2.7.1.40
   H+ + Phosphoenolpyruvate + NDP → Pyruvate + NTP  (cytosol)
   Genes: k141_914_1160_3

Genes: k141_914_1160_3, k141_319_417_1112, k141_634_2042_3562